Glyoxylate and dicarboxylate metabolism in Pseudomonas aeruginosa UCBPP-PA14
Subsystem of Pseudomonas aeruginosa UCBPP-PA14 ABTGC (ccomee/python-file), a genome-scale metabolic model of Pseudomonas aeruginosa UCBPP-PA14. It holds 3 reactions and 4 genes.

1. Citrate synthase, EC 2.3.3.1, 2.3.3.3, 4.1.3.7
   CoA + H+ + Citrate -> H2O + Acetyl-CoA + Oxaloacetate  (cytosol)
   Genes: prpC or gltA
   Note: *JCT 02/17/14 changed to reversible // *JAB 01/28/14 - MetaCyc indicates reversibility, but bounds correct right now

2. Phosphoenolpyruvate carboxylase, EC 4.1.1.31
   Phosphate + Oxaloacetate + 2 H+ -> H2O + CO2 + Phosphoenolpyruvate  (cytosol)
   Genes: ppc
   Note: *DDP 05/28/20 changed to irreversible

3. FORAMD, EC 3.5.1.49
   H2O + Formamide -> NH3 + Formate  (cytosol)
   Genes: amiE